Cardiolipin Biosynthesis CL(12:0/a-17:0/21:0/a-21:0) (SMP0192452)

Organism: Homo sapiens
Category: Metabolite Pathway / Metabolic

Summary:
Cardiolipin (CL) is an important component of the inner mitochondrial membrane where it constitutes about 20% of the total lipid composition. It is essential for the optimal function of numerous enzymes that are involved in mitochondrial energy metabolism (Wikipedia). Cardiolipin biosynthesis occurs mainly in the mitochondria, but there also exists an alternative synthesis route for CDP-diacylglycerol that takes place in the endoplasmic reticulum. This second route may supplement this pathway. All membrane-localized enzymes are coloured dark green in the image. First, dihydroxyacetone phosphate (or glycerone phosphate) from glycolysis is used by the cytosolic enzyme glycerol-3-phosphate dehydrogenase [NAD(+)] to synthesize sn-glycerol 3-phosphate. Second, the mitochondrial outer membrane enzyme glycerol-3-phosphate acyltransferase esterifies an acyl-group to the sn-1 position of sn-glycerol 3-phosphate to form 1-acyl-sn-glycerol 3-phosphate (lysophosphatidic acid or LPA). Third, the enzyme 1-acyl-sn-glycerol-3-phosphate acyltransferase converts LPA into phosphatidic acid (PA or 1,2-diacyl-sn-glycerol 3-phosphate) by esterifying an acyl-group to the sn-2 position of the glycerol backbone. PA is then transferred to the inner mitochondrial membrane to continue cardiolipin synthesis. Fourth, magnesium-dependent phosphatidate cytidylyltransferase catalyzes the conversion of PA into CDP-diacylglycerol. Fifth, CDP-diacylglycerol--glycerol-3-phosphate 3-phosphatidyltransferase synthesizes phosphatidylglycerophosphate (PGP). Sixth, phosphatidylglycerophosphatase and protein-tyrosine phosphatase dephosphorylates PGP to form phosphatidylglycerol (PG). Last, cardiolipin synthase catalyzes the synthesis of cardiolipin by transferring a phosphatidyl group from a second CDP-diacylglycerol to PG. It requires a divalent metal cation cofactor.

References:
PMID 16678169, PMID 21173190, PMID 22409430, PMID 16460752, PMID 24549054, PMID 7772607, PMID 14702039, PMID 17974005